Alternate Carbon and Nitrogen source, Dipeptide Metabolism in an organism or community that the file does not name
Subsystem of 23973 (SBRG/Pseudomonas_putida_GEMs), a genome-scale metabolic model of an organism or community that the file does not name. It holds 19 reactions and 5 genes.
The model file names no subsystems; reactions are grouped by the subsystem or pathway that their identifiers have in BiGG, VMH, KEGG or MetaCyc, so a group may be only a fragment of its pathway.

1. 1 Pyrroline 2 carboxylate cyclation (1P2CBXLCYCL)
   5-Amino-2-oxopentanoate <-> 1-Pyrroline-2-carboxylate + H2O + H+  (cytosol)
   Genes: PP_s0001

2. aminopeptidase Ala His (AMPTASEAH), EC 3.4.11.2
   L alaninylhistidine + H2O -> L-Alanine + L-Histidine  (cytosol)
   Genes: PP_0980 or PP_2017

3. aminopeptidase Ala Leu (AMPTASEAL), EC 3.4.11.2
   L alaninylleucine + H2O -> L-Alanine + L-Leucine  (cytosol)
   Genes: PP_0980 or PP_2017

4. aminopeptidase Ala Thr (AMPTASEAT), EC 3.4.11.2
   L alaninylthreonine + H2O -> L-Alanine + L-Threonine  (cytosol)
   Genes: PP_0980 or PP_2017

5. aminopeptidase Ala Trp (AMPTASEATRP), EC 3.4.11.2
   L alaninyltryptophan + H2O -> L-Alanine + L-Tryptophan  (cytosol)
   Genes: PP_0980 or PP_2017

6. aminopeptidase Gly Gly (GLYGLYCNc), EC 3.4.11.2
   Glycylglycine + H2O -> 2 Glycine  (cytosol)
   Genes: PP_0980 or PP_2017

7. aminopeptidase Gly Gln (AMPTASEGGLN), EC 3.4.11.2
   L glycinylglutamine + H2O -> L-Glutamine + Glycine  (cytosol)
   Genes: PP_0980 or PP_2017

8. aminopeptidase Gly Glu (AMPTASEGGLU), EC 3.4.11.2
   L glycinylglutamate + H2O -> L-Glutamate + Glycine  (cytosol)
   Genes: PP_0980 or PP_2017

9. aminopeptidase Gly Met (AMPTASEGM), EC 3.4.11.2
   L Glycinylmethionine + H2O -> Glycine + L-Methionine  (cytosol)
   Genes: PP_0980 or PP_2017

10. aminopeptidase Gly Phe (GLYPHEHYc), EC 3.4.11.2
   Glycylphenylalanine + H2O -> Glycine + L-Phenylalanine  (cytosol)
   Genes: PP_2017 or PP_0980

11. aminopeptidase Gly Ser (AMPTASEGS), EC 3.4.11.2
   L glycinylserine + H2O -> Glycine + L-Serine  (cytosol)
   Genes: PP_0980 or PP_2017

12. aminopeptidase His Gly (AMPTASEHG), EC 3.4.11.2
   H2O + L histidinylglycine -> Glycine + L-Histidine  (cytosol)
   Genes: PP_0980 or PP_2017

13. aminopeptidase His His (AMPTASEHH), EC 3.4.11.2
   H2O + L histidinylhistidine -> 2 L-Histidine  (cytosol)
   Genes: PP_0980 or PP_2017

14. aminopeptidase LeuLeu (LEULEULAPc), EC 3.4.11.2
   H2O + Leucylleucine -> 2 L-Leucine  (cytosol)
   Genes: PP_0980 or PP_2017

15. beta Alaninamide amidohydrolase (BALAMDAH)
   Beta Alaninamide + H2O -> Beta-Alanine + Ammonium  (cytosol)
   Genes: PP_3846 or PP_3844

16. beta alanine L alanine dipeptidase (DALAALAD)
   Beta alanylL alanine + H2O -> D-Alanine + L-Alanine  (cytosol)
   Genes: PP_3844

17. beta alanine beta alanine dipeptidase (DALADALAD)
   Beta alanyl beta alanine + H2O -> 2 D-Alanine  (cytosol)
   Genes: PP_3844

18. beta alanine L glycine dipeptidase (DALAGLYD)
   Beta alanylL glycine + H2O -> D-Alanine + Glycine  (cytosol)
   Genes: PP_3844

19. beta alanine L leucine dipeptidase (DALALEUD)
   Beta alanylL leucine + H2O -> D-Alanine + L-Leucine  (cytosol)
   Genes: PP_3844